Carbohydrates and related molecules in an organism or community that the file does not name
Subsystem of SRR9220281.asm1 (Gibbons-Lab/2021_microbiome_course_data), a genome-scale metabolic model of an organism or community that the file does not name. It holds 17 reactions and 12 genes.
The model file names no subsystems; reactions are grouped by the subsystem or pathway that their identifiers have in BiGG, VMH, KEGG or MetaCyc, so a group may be only a fragment of its pathway.

reaction | equation | compartment | EC | gene rule | PMID
Aldehyde dehydrogenase  propanal  NAD | H2O + NAD+ + Propanal → 2 H+ + NADH + Propionate (n-C3:0) | cytosol | - | k141_63_68 | -
Aldehyde dehydrogenase  aminoacetaldehyde  NAD | Aminoacetaldehyde C2H5NO + H2O + NAD+ → Glycine + 2 H+ + NADH | cytosol | - | k141_63_68 | -
Aldehyde dehydrogenase  methylmalonate semialdehyde  NAD | H2O + S Methylmalonate semialdehyde + NAD+ → 2 H+ + Methylmalonate + NADH | cytosol | - | k141_63_68 | -
Aldehyde dehydrogenase  hexanal  NAD | H2O + Hexanal + NAD+ → 2 H+ + Hexanoate (n-C6:0) + NADH | cytosol | 1.2.1.3, 1.2.1.36, 1.2.1.48, 1.2.1.5 | k141_63_68 | -
Arabinose reductase | L-Arabinose + H+ + NADPH ⇌ L Arabinitol + NADP+ | cytosol | 1.1.1.2, 1.1.1.21 | k141_20_19 | -
Beta glucosidase  cellobiose | Cellobiose + H2O → 2 D-Glucose | extracellular space | 3.2.1.21, 3.2.1.74 | k141_17_9 or k141_32_3 | -
Beta glucosidase  methyl alpha D glucoside | H2O + Alpha Methyl D glucoside → D-Glucose + Methanol | extracellular space | 3.2.1.21 | k141_32_3 | -
Beta glucosidase | H2O + Beta Methylglucoside → D-Glucose + Methanol | extracellular space | 3.2.1.21 | k141_32_3 | -
FORAMD | Formamide + H2O → Formate + Ammonium | cytosol | 3.5.1.49 | k141_49_2 | -
Glyoxalate carboligase | 2 Glyoxylate + H+ → 2 Hydroxy 3 oxopropanoate + CO2 | cytosol | 4.1.1.47 | - | -
2 hydroxy 3 oxopropionate reductase  NAD | (R)-Glycerate + NAD+ ⇌ 2 Hydroxy 3 oxopropanoate + H+ + NADH | cytosol | 1.1.1.60 | k141_56_35 | -
Inositol catabolic reactions  lumped | 2-Inosose + ATP → ADP + Dihydroxyacetone phosphate + 2 H+ + Malonate semialdehyde | cytosol | - | k141_1_52 and k141_1_53 and k141_1_68 and k141_76_103 | -
Alpha N arabinofuranosidase | Alpha L Arabinan + 3 H2O → 3 L-Arabinose | extracellular space | - | k141_76_73 | -
Maltodextrin glucosidase  dextrin | Dextrin + 2 H2O → 2 D-Glucose | cytosol | - | k141_57_11 | -
B phosphoglucomutase | Beta D glucose 6 phosphate ⇌ Beta D Glucose 1 phosphate | cytosol | 5.4.2.6 | - | -
Salicin 6 phosphate glucohydrolase | H2O + Salicin 6-phosphate → 2 Hydroxymethyl phenol + D-Glucose 6-phosphate | cytosol | 3.2.1.86 | k141_32_3 | -
Succinate dehydrogenase | FADH2 [cytosol] + 2 H+ [extracellular space] + Menaquinone 7 [cytosol] → FAD [cytosol] + 2 H+ [cytosol] + Menaquinol 7 [cytosol] | several | - | - | -